A KEGG organism pathway
Organism: Microbacterium sp. PAMC 28756 (Prokaryotes > Bacteria > Actinomycetota > Microbacterium)
Genes are placed on KEGG's reference pathway by orthology. The organism may not use every step.

Reactions:
  Propanoyl-CoA <=> Propenoyl-CoA. Propanoyl-CoA + Oxygen <=> Propenoyl-CoA + Hydrogen peroxide (R12356, EC 1.3.3.6). Catalysed by acyl-CoA oxidase: AXH82_09030.
  Propenoyl-CoA <=> 3-Hydroxypropionyl-CoA. 3-Hydroxypropionyl-CoA <=> Propenoyl-CoA + H2O (R03045, EC 4.2.1.17). Catalysed by enoyl-CoA hydratase: AXH82_04285.
  3-Oxopropanoate => Acetyl-CoA. 3-Oxopropanoate + CoA + NAD+ <=> Acetyl-CoA + CO2 + NADH + H+ (R00705, EC 1.2.1.18, 1.2.1.27). Catalysed by malonate-semialdehyde dehydrogenase (acetylating) / methylmalonate-semialdehyde dehydrogenase: AXH82_04300, AXH82_03815.
  3-Oxopropanoate => Acetyl-CoA. 3-Oxopropanoate + CoA + NADP+ <=> Acetyl-CoA + CO2 + NADPH + H+ (R00706, EC 1.2.1.18). Catalysed by malonate-semialdehyde dehydrogenase (acetylating) / methylmalonate-semialdehyde dehydrogenase: AXH82_04300, AXH82_03815.
  Propanoyl-CoA => (S)-Methylmalonyl-CoA. ATP + Propanoyl-CoA + HCO3- <=> ADP + Orthophosphate + (S)-Methylmalonyl-CoA (R01859, EC 6.4.1.3). Catalysed by acetyl-CoA/propionyl-CoA/long-chain acyl-CoA carboxylase, biotin carboxylase, biotin carboxyl carrier protein: AXH82_08645, AXH82_00720; propionyl-CoA/long-chain acyl-CoA carboxylase carboxyl transferase subunit: AXH82_00685.
  2-Methylcitrate => (Z)-But-2-ene-1,2,3-tricarboxylate. 2-Methylcitrate <=> (Z)-But-2-ene-1,2,3-tricarboxylate + H2O (R04424, EC 4.2.1.79). Catalysed by 2-methylcitrate dehydratase: AXH82_04330.
  (2S,3R)-3-Hydroxybutane-1,2,3-tricarboxylate <=> Succinate. (2S,3R)-3-Hydroxybutane-1,2,3-tricarboxylate <=> Pyruvate + Succinate (R00409, EC 4.1.3.30). Catalysed by methylisocitrate lyase: AXH82_04325.
  Propanoyl-CoA <=> Propionyladenylate. Propionyladenylate + CoA <=> AMP + Propanoyl-CoA (R00926, EC 6.2.1.1). Catalysed by acetyl-CoA synthetase: AXH82_02315, AXH82_06000, AXH82_16600.
  Propionyladenylate <=> Propanoate. ATP + Propanoate <=> Diphosphate + Propionyladenylate (R01354, EC 6.2.1.1). Catalysed by acetyl-CoA synthetase: AXH82_02315, AXH82_06000, AXH82_16600.
  Propanoyl phosphate <=> Propanoyl-CoA. Propanoyl-CoA + Orthophosphate <=> Propanoyl phosphate + CoA (R00921, EC 2.3.1.8). Catalysed by phosphate acetyltransferase: AXH82_02415.
  Thiamin diphosphate + 2-Oxobutanoate => 2-(alpha-Hydroxypropyl)thiamine diphosphate. 2-Oxobutanoate + Thiamin diphosphate <=> 2-(alpha-Hydroxypropyl)thiamine diphosphate + CO2 (R10996, EC 1.2.4.4). Catalysed by 2-oxoisovalerate dehydrogenase E1 component subunit alpha: AXH82_14575, AXH82_11340, AXH82_05885; 2-oxoisovalerate dehydrogenase E1 component subunit beta: AXH82_14580, AXH82_11335, AXH82_05880.
  2-(alpha-Hydroxypropyl)thiamine diphosphate + Enzyme N6-(lipoyl)lysine <=> Enzyme N6-(S-propyldihydrolipoyl)lysine + Thiamin diphosphate (R10997, EC 1.2.4.4). Catalysed by 2-oxoisovalerate dehydrogenase E1 component subunit alpha: AXH82_14575, AXH82_11340, AXH82_05885; 2-oxoisovalerate dehydrogenase E1 component subunit beta: AXH82_14580, AXH82_11335, AXH82_05880.
  Enzyme N6-(S-propyldihydrolipoyl)lysine => Enzyme N6-(dihydrolipoyl)lysine + Propanoyl-CoA. Propanoyl-CoA + Enzyme N6-(dihydrolipoyl)lysine <=> CoA + Enzyme N6-(S-propyldihydrolipoyl)lysine (R10998, EC 2.3.1.168). Catalysed by 2-oxoisovalerate dehydrogenase E2 component (dihydrolipoyl transacylase): AXH82_11330, AXH82_14585, AXH82_05875.
  Enzyme N6-(dihydrolipoyl)lysine => Enzyme N6-(lipoyl)lysine. Enzyme N6-(dihydrolipoyl)lysine + NAD+ <=> Enzyme N6-(lipoyl)lysine + NADH + H+ (R07618, EC 1.8.1.4). Catalysed by dihydrolipoyl dehydrogenase: AXH82_15455.
  Propanoate <=> Propanoyl phosphate. ATP + Propanoate <=> ADP + Propanoyl phosphate (R01353, EC 2.7.2.1). Catalysed by acetate kinase: AXH82_02410.
  beta-Alanine <=> 3-Oxopropanoate. beta-Alanine + 2-Oxoglutarate <=> 3-Oxopropanoate + L-Glutamate (R00908, EC 2.6.1.19). Catalysed by 4-aminobutyrate aminotransferase / (S)-3-amino-2-methylpropionate transaminase / 5-aminovalerate transaminase: AXH82_02660, AXH82_03520.
  Acetyl-CoA => Malonyl-CoA. ATP + Acetyl-CoA + HCO3- <=> ADP + Orthophosphate + Malonyl-CoA (R00742, EC 6.4.1.2). Catalysed by acetyl-CoA/propionyl-CoA/long-chain acyl-CoA carboxylase, biotin carboxylase, biotin carboxyl carrier protein: AXH82_08645, AXH82_00720.
  (S)-Methylmalonate semialdehyde => Propanoyl-CoA. (S)-Methylmalonate semialdehyde + CoA + NAD+ <=> Propanoyl-CoA + CO2 + NADH + H+ (R00935, EC 1.2.1.27). Catalysed by malonate-semialdehyde dehydrogenase (acetylating) / methylmalonate-semialdehyde dehydrogenase: AXH82_04300, AXH82_03815.
  Succinate <=> Succinyl-CoA. ATP + Succinate + CoA <=> ADP + Orthophosphate + Succinyl-CoA (R00405, EC 6.2.1.5). Catalysed by succinyl-CoA synthetase alpha subunit: AXH82_10990; succinyl-CoA synthetase beta subunit: AXH82_10985.
  2-Hydroxybutanoic acid <=> 2-Oxobutanoate. 2-Hydroxybutanoic acid + NAD+ <=> 2-Oxobutanoate + NADH + H+ (R01000, EC 1.1.1.27). Catalysed by L-lactate dehydrogenase: AXH82_15595.

Name of this pathway: Propanoate metabolism - Microbacterium sp. PAMC 28756
KEGG pathway mip00640
Class: Metabolism > Carbohydrate metabolism

Modules complete in this genome:
  Methylcitrate cycle (M00982)
